Glycolysis / Gluconeogenesis in Acinetobacter baumannii (strain AYE)
Subsystem of Path2Models BMID000000141405, a genome-scale metabolic model of Acinetobacter baumannii (strain AYE). It holds 37 reactions and 65 genes.
The model assigns no subsystems; reactions are grouped by the KEGG pathway of their KEGG reaction, so a group may be only a fragment of its pathway. Arrows are two-way because the pipeline did not curate directions.

reaction | equation | compartment | EC | gene rule | PMID
D-fructose-1,6-bisphosphate D-glyceraldehyde-3-phosphate-lyase (glycerone-phosphate-forming) | D-fructofuranose 1,6-bisphosphate(4-) <=> D-glyceraldehyde 3-phosphate + glycerone phosphate | intracellular | 4.1.2.13 | ABAYE2088 or MetaCyc_GJXF_2024_MONOMER | -
D-glyceraldehyde-3-phosphate:NAD+ oxidoreductase (phosphorylating) | H(+) + NADH(2-) + 3-phosphonato-D-glyceroyl phosphate(4-) <=> D-glyceraldehyde 3-phosphate + NAD(+) + phosphate | intracellular | 1.2.1.12, 1.2.1.13, 1.2.1.59 | ABAYE0958 or MetaCyc_GJXF_953_MONOMER | -
D-glyceraldehyde-3-phosphate aldose-ketose-isomerase | glycerone phosphate <=> D-glyceraldehyde 3-phosphate | intracellular | 5.3.1.1 | ABAYE3443 or MetaCyc_GJXF_3325_MONOMER | -
D-glyceraldehyde 3-phosphate:NADP+ oxidoreductase | H2O + NADP(+) + D-glyceraldehyde 3-phosphate <=> 2 H(+) + 3-phospho-D-glycerate + NADPH | intracellular | 1.2.1.9 | ABAYE3277 or MetaCyc_GJXF_3162_MONOMER | -
2-Phospho-D-glycerate 2,3-phosphomutase | 3-phospho-D-glycerate <=> 2-phospho-D-glycerate | intracellular | 5.4.2.1, 5.4.2.4 | ABAYE3537 or MetaCyc_GJXF_1647_MONOMER or MetaCyc_GJXF_3421_MONOMER | -
2-phospho-D-glycerate hydro-lyase (phosphoenolpyruvate-forming) | H2O + phosphoenolpyruvate <=> 2-phospho-D-glycerate | intracellular | 4.2.1.11 | ABAYE1669 or MetaCyc_GJXF_1622_MONOMER | -
ATP:3-phospho-D-glycerate 1-phosphotransferase | 3-phosphonato-D-glyceroyl phosphate(4-) + ADP <=> 3-phospho-D-glycerate + ATP | intracellular | 2.7.2.3 | ABAYE2090 or MetaCyc_GJXF_2026_MONOMER | -
D-glyceraldehyde-3-phosphate:ferredoxin oxidoreductase | 2 H(+) + 3-phospho-D-glycerate + 2 reduced ferredoxin <=> 2 oxidized ferredoxin + H2O + D-glyceraldehyde 3-phosphate | intracellular | 1.2.7.5, 1.2.7.6 | ABAYE3277 | -
D-glyceraldehyde-3-phosphate:NADP+ oxidoreductase (phosphorylating) | H(+) + 3-phosphonato-D-glyceroyl phosphate(4-) + NADPH <=> NADP(+) + D-glyceraldehyde 3-phosphate + phosphate | intracellular | 1.2.1.13, 1.2.1.59 | ABAYE0958 | -
Acetaldehyde:NADP+ oxidoreductase | H2O + NADP(+) + acetaldehyde <=> 2 H(+) + acetate + NADPH | intracellular | 1.2.1.3, 1.2.1.4, 1.2.1.5 | ABAYE1460 or ABAYE2333 | -
Acetaldehyde:NAD+ oxidoreductase | H2O + acetaldehyde + NAD(+) <=> 2 H(+) + NADH(2-) + acetate | intracellular | 1.17.1.4, 1.2.1.18, 1.2.1.19, 1.2.1.21, 1.2.1.22, 1.2.1.24, 1.2.1.28, 1.2.1.3, 1.2.1.31, 1.2.1.32, 1.2.1.36, 1.2.1.39, 1.2.1.41, 1.2.1.46, 1.2.1.47, 1.2.1.48, 1.2.1.5, 1.2.1.69, 1.2.1.8, 1.5.1.12 | ABAYE1460 or ABAYE2333 or MetaCyc_GJXF_2762_MONOMER | -
Acetate:CoA ligase (AMP-forming) | diphosphate(3-) + AMP + acetyl-CoA(4-) <=> CoA + acetate + ATP | intracellular | 6.2.1.1 | ABAYE0179 or ABAYE1413 or ABAYE3766 or MetaCyc_GJXF_176_MONOMER or MetaCyc_GJXF_1381_MONOMER or MetaCyc_GJXF_3630_MONOMER | -
Acetate:CoA ligase (ADP-forming) | CoA + acetate + ATP <=> acetyl-CoA(4-) + ADP + phosphate | intracellular | 6.2.1.13 | ABAYE0179 or ABAYE1413 or ABAYE3766 | -
acetyl-CoA:enzyme N6-(dihydrolipoyl)lysine S-acetyltransferase | dihydrolipoylprotein + acetyl-CoA(4-) <=> CoA + [Dihydrolipoyllysine-residue acetyltransferase] S-acetyldihydrolipoyllysine | intracellular | 2.3.1.12 | ABAYE0158 or ABAYE1946 or ABAYE0157 or ABAYE0505 or ABAYE0782 or ABAYE1030 or ABAYE1945 or ABAYE1947 or ABAYE1948 | -
R03270 | H(+) + [Dihydrolipoyllysine-residue acetyltransferase] S-acetyldihydrolipoyllysine + Thiamine diphosphate <=> 2-Hydroxyethyl-ThPP + Enzyme N6-(lipoyl)lysine | intracellular | 1.2.4.1 | ABAYE0157 or ABAYE1947 or ABAYE1948 or ABAYE0158 or ABAYE0505 or ABAYE0782 or ABAYE1030 or ABAYE1945 or ABAYE1946 | -
R00755 | H(+) + acetaldehyde + Thiamine diphosphate <=> 2-Hydroxyethyl-ThPP | intracellular | 4.1.1.1 | ABAYE1030 | -
pyruvate:thiamin diphosphate acetaldehydetransferase (decarboxylating) | H(+) + H(+) + pyruvate + Thiamine diphosphate <=> CO(2) + 2-Hydroxyethyl-ThPP | intracellular | 1.2.4.1, 2.2.1.6, 4.1.1.1 | ABAYE1030 or ABAYE0157 or ABAYE1947 or ABAYE1948 or ABAYE2836 or ABAYE3239 or ABAYE3240 or ABAYE0158 or ABAYE0505 or ABAYE0782 or ABAYE1945 or ABAYE1946 or MetaCyc_GJXF_156_MONOMER | -
GTP:oxaloacetate carboxy-lyase (adding GTP;phosphoenolpyruvate-forming) | H(+) + oxaloacetate + GTP <=> CO(2) + GDP(2-) + phosphoenolpyruvate | intracellular | 4.1.1.32 | ABAYE0818 or ABAYE0028 or MetaCyc_GJXF_819_MONOMER | -
ITP:oxaloacetate carboxy-lyase (adding ITP; phosphoenolpyruvate-forming) | H(+) + CO(2) + phosphoenolpyruvate + IDP <=> ITP(3-) + oxaloacetate | intracellular | 4.1.1.32, 4.1.1.49 | ABAYE0818 or ABAYE0028 | -
ATP:oxaloacetate carboxy-lyase (transphosphorylating;phosphoenolpyruvate-forming) | CO(2) + ADP + phosphoenolpyruvate <=> ATP + oxaloacetate | intracellular | 4.1.1.49 | ABAYE0028 or ABAYE0818 | -
pyruvate:ferredoxin 2-oxidoreductase (CoA-acetylating) | H(+) + CO(2) + reduced ferredoxin + acetyl-CoA(4-) <=> CoA + oxidized ferredoxin + pyruvate | intracellular | 1.2.7.-, 1.2.7.1 | ABAYE0157 or ABAYE0158 or ABAYE0505 or ABAYE0782 or ABAYE1945 or ABAYE1946 or ABAYE1947 or ABAYE1948 | -
ATP:pyruvate 2-O-phosphotransferase | pyruvate + ATP <=> H(+) + ADP + phosphoenolpyruvate | intracellular | 2.7.1.40 | ABAYE3267 or ABAYE1391 | -
(S)-Lactate:NAD+ oxidoreductase | H(+) + NADH(2-) + pyruvate <=> (S)-lactate + NAD(+) | intracellular | 1.1.1.27 | ABAYE3797 | -
ethanol:NAD+ oxidoreductase | H(+) + NADH(2-) + acetaldehyde <=> ethanol + NAD(+) | intracellular | 1.1.1.1, 1.1.1.6, 1.1.1.71, 1.1.1.78 | ABAYE0763 or ABAYE1463 or ABAYE1522 or ABAYE1861 or p2ABAYE0004 or p3ABAYE0024 or MetaCyc_GJXF_45_MONOMER or MetaCyc_GJXF_767_MONOMER or MetaCyc_GJXF_1428_MONOMER or MetaCyc_GJXF_1482_MONOMER or MetaCyc_GJXF_1806_MONOMER or MetaCyc_GJXF_3783_MONOMER | -
Ethanol:NADP+ oxidoreductase | H(+) + NADPH + acetaldehyde <=> ethanol + NADP(+) | intracellular | 1.1.1.1, 1.1.1.184, 1.1.1.191, 1.1.1.2, 1.1.1.21, 1.1.1.215, 1.1.1.263, 1.1.1.265, 1.1.1.283, 1.1.1.71, 1.1.1.72, 1.1.1.79, 1.1.1.91 | ABAYE0763 or ABAYE1463 or ABAYE1522 or ABAYE1861 or p2ABAYE0004 or p3ABAYE0024 | -
ethanol:cytochrome c oxidoreductase | 2 H(+) + 2 ferrocytochrome c + acetaldehyde <=> 2 ferricytochrome c + ethanol | intracellular | 1.1.2.8 | ABAYE0763 or ABAYE1463 or ABAYE1522 or ABAYE1861 or p2ABAYE0004 or p3ABAYE0024 | -
ethanol:cytochrome c oxidoreductase | 2 H(+) + 2 a reduced cytochrome cL + acetaldehyde <=> ethanol + 2 Cytochrome cL | intracellular | 1.1.2.7 | ABAYE0763 or ABAYE1463 or ABAYE1522 or ABAYE1861 or p2ABAYE0004 or p3ABAYE0024 | -
enzyme N6-(dihydrolipoyl)lysine:NAD+ oxidoreductase | H(+) + NADH(2-) + Enzyme N6-(lipoyl)lysine <=> dihydrolipoylprotein + NAD(+) | intracellular | 1.8.1.4 | ABAYE0505 or ABAYE0782 or ABAYE1945 or ABAYE0780 or ABAYE0781 or ABAYE0157 or ABAYE0158 or ABAYE1030 or ABAYE1946 or ABAYE1947 or ABAYE1948 | -
D-Fructose-1,6-bisphosphate 1-phosphohydrolase | H2O + D-fructofuranose 1,6-bisphosphate(4-) <=> beta-D-fructofuranose 6-phosphate(2-) + phosphate | intracellular | 3.1.3.11 | ABAYE0899 or MetaCyc_GJXF_895_MONOMER | -
alpha-D-Glucose 6-phosphate ketol-isomerase | beta-D-fructofuranose 6-phosphate(2-) <=> alpha-D-glucose 6-phosphate(2-) | intracellular | 5.3.1.9 | ABAYE3801 or MetaCyc_GJXF_3665_MONOMER | -
alpha-D-Glucose 1-phosphate 1,6-phosphomutase | alpha-D-glucose 6-phosphate(2-) <=> alpha-D-glucose 1-phosphate(2-) | intracellular | 5.4.2.10, 5.4.2.2, 5.4.2.5, 5.4.2.6, 5.4.2.8 | ABAYE2928 or MetaCyc_GJXF_3664_MONOMER | -
alpha-D-Glucose 6-phosphate ketol-isomerase | alpha-D-glucose 6-phosphate(2-) <=> beta-D-glucose 6-phosphate(2-) | intracellular | 5.1.3.15, 5.3.1.9 | ABAYE3801 | -
D-glucose-6-phosphate aldose-ketose-isomerase | beta-D-fructofuranose 6-phosphate(2-) <=> beta-D-glucose 6-phosphate(2-) | intracellular | 5.3.1.9 | ABAYE3801 or MetaCyc_GJXF_3665_MONOMER | -
ATP:beta-D-glucose 6-phosphotransferase | H(+) + beta-D-glucose 6-phosphate(2-) + ADP <=> beta-D-glucose + ATP | intracellular | 2.7.1.1, 2.7.1.2 | - | -
D-glucose 1-epimerase | beta-D-glucose <=> alpha-D-glucose | intracellular | 5.1.3.3 | ABAYE2829 | -
ATP:D-fructose-6-phosphate 1-phosphotransferase | H(+) + D-fructofuranose 1,6-bisphosphate(4-) + ADP <=> ATP + beta-D-fructofuranose 6-phosphate(2-) | intracellular | 2.7.1.11 | ABAYE0899 or MetaCyc_GJXF_1569_MONOMER | -
ADP:D-fructose-6-phosphate 1-phosphotransferase | H(+) + AMP + D-fructofuranose 1,6-bisphosphate(4-) <=> ADP + beta-D-fructofuranose 6-phosphate(2-) | intracellular | 2.7.1.146 | ABAYE0899 | -